AGORA2 Streptococcus pneumoniae 6963 05: Nucleotide salvage pathway
Organism: Streptococcus pneumoniae 6963 05
4 reactions and 4 genes.

1. Adenine Phosphoribosyltransferase, EC 2.4.2.7, 2.4.2.8
   Adenine + 5-Phospho-alpha-D-ribose 1-diphosphate -> AMP + Diphosphate  (cytosol)
   Genes: SPAR124_RS10305

2. Guanine Phosphoribosyltransferase, EC 2.4.2.22, 2.4.2.7, 2.4.2.8
   Guanine + 5-Phospho-alpha-D-ribose 1-diphosphate -> GMP + Diphosphate  (cytosol)
   Genes: SPAR124_RS13880

3. Hypoxanthine Phosphoribosyltransferase (Hypoxanthine), EC 2.4.2.8
   Hypoxanthine + 5-Phospho-alpha-D-ribose 1-diphosphate -> IMP + Diphosphate  (cytosol)
   Genes: SPAR124_RS13880

4. uracil phosphoribosyltransferase, EC 2.4.2.9
   5-Phospho-alpha-D-ribose 1-diphosphate + uracil -> Diphosphate + UMP  (cytosol)
   Genes: (SPAR124_RS06585 or SPAR124_RS08995) and SPAR124_RS08995